Histidine metabolism in an organism or community that the file does not name
Subsystem of HOT1A3_ProkkaAnnotation_nogap_model_SEED_model (wosnat/HOT1A3-model), a genome-scale metabolic model of an organism or community that the file does not name. It holds 13 reactions and 15 genes.
The model file names no subsystems; reactions are grouped by the subsystem or pathway that their identifiers have in BiGG, VMH, KEGG or MetaCyc, so a group may be only a fragment of its pathway.

1. 5-Amino-2-oxopentanoate:2-oxoglutarate aminotransferase (rxn02320_c0), EC 2.6.1.9
   2-Oxoglutarate + L-histidinol-phosphate <=> L-Glutamate + imidazole acetol-phosphate  (cytosol_0)
   Genes: ACZ81_RS16165 or ACZ81_RS11420 or ACZ81_RS12715

2. N-Formimino-L-glutamate formiminohydrolase (rxn01639_c0), EC 3.5.3.8
   L-Glutamate + Formamide => H2O + N-Formimino-L-glutamate  (cytosol_0)
   Genes: ACZ81_RS04155

3. N carbamyl L glutamate amidohydrolase (rxn00188_c0), EC 3.5.1.87
   CO2 + NH3 + L-Glutamate <=> H2O + 2 H+ + N-Carbamyl-L-glutamate  (cytosol_0)
   Genes: ACZ81_RS07880

4. 1 5 phospho D ribosyl ATP diphosphate phospho alpha D ribosyl transferase (rxn00789_c0), EC 2.4.2.17
   ATP + PRPP => PPi + H+ + Phosphoribosyl-ATP  (cytosol_0)
   Genes: ACZ81_RS12705

5. L-Histidinol:NAD+ oxidoreductase (rxn02159_c0), EC 1.1.1.23
   NAD + L-Histidinol <=> NADH + H+ + L-Histidinal  (cytosol_0)
   Genes: ACZ81_RS12710

6. L-Histidinal:NAD+ oxidoreductase (rxn00863_c0), EC 1.1.1.23
   H2O + NAD + L-Histidinal => NADH + 2 H+ + L-Histidine  (cytosol_0)
   Genes: ACZ81_RS12710

7. L histidine ammonia lyase urocanate forming (rxn00867_c0), EC 4.3.1.3
   L-Histidine => NH3 + Urocanate  (cytosol_0)
   Genes: ACZ81_RS04175

8. 4,5-Dihydro-4-oxo-5-imidazolepropanoate hydro-lyase (rxn02085_c0), EC 4.2.1.49
   H+ + 4-Imidazolone-5-propanoate <=> H2O + Urocanate  (cytosol_0)
   Genes: ACZ81_RS04170

9. 1-(5-phospho-D-ribosyl)-AMP 1,6-hydrolase (rxn02835_c0), EC 3.5.4.19
   H2O + Phosphoribosyl-AMP <=> phosphoribosylformiminoaicar-phosphate  (cytosol_0)
   Genes: ACZ81_RS12740

10. N 5 Phospho D ribosylformimino 5 amino 1 5 phospho D ribosyl 4 imidazolecarboxamide ketol isomerase (rxn03175_c0), EC 5.3.1.16
   H+ + phosphoribosylformiminoaicar-phosphate <=> phosphoribulosylformimino-AICAR-phosphate  (cytosol_0)
   Genes: ACZ81_RS12730

11. Imidazole-glycerol-3-phosphate synthase (rxn03135_c0), EC 2.4.2.-, 4.1.3.-, 4.3.2.10
   L-Glutamine + phosphoribulosylformimino-AICAR-phosphate => L-Glutamate + 2 H+ + D-erythro-imidazol-glycerol-phosphate + AICAR  (cytosol_0)
   Genes: ACZ81_RS12735 or ACZ81_RS12725

12. 4-imidazolone-5-propanoate amidohydrolase (rxn01642_c0), EC 3.5.2.7
   H2O + H+ + 4-Imidazolone-5-propanoate => N-Formimino-L-glutamate  (cytosol_0)
   Genes: ACZ81_RS04160

13. N-Formyl-L-aspartate amidohydrolase (rxn00376_c0), EC 3.5.1.15, 3.5.1.8
   H2O + N-Formyl-L-aspartate <=> L-Aspartate + Formate  (cytosol_0)
   Genes: ACZ81_RS14715

Genes: ACZ81_RS16165, ACZ81_RS11420, ACZ81_RS12715, ACZ81_RS04175, ACZ81_RS12705, ACZ81_RS12710, ACZ81_RS12740, ACZ81_RS12730, ACZ81_RS04160, ACZ81_RS14715, ACZ81_RS12735, ACZ81_RS12725, ACZ81_RS04155, ACZ81_RS04170, ACZ81_RS07880